Linoleic acid metabolism in Anaeromyxobacter sp. (strain K)
Subsystem of Path2Models BMID000000141492, a genome-scale metabolic model of Anaeromyxobacter sp. (strain K). It holds 1 reaction and 2 genes.
The model assigns no subsystems; reactions are grouped by the KEGG pathway of their KEGG reaction, so a group may be only a fragment of its pathway. Arrows are two-way because the pipeline did not curate directions.

reaction | equation | compartment | EC | gene rule | PMID
MNXR60361_i: Linoleoyl-CoA,hydrogen-donor:oxygen oxidoreductase | 2 H2O + gamma-linolenate + an oxidized electron acceptor <=> AH2 + linoleate + dioxygen | intracellular | 1.14.19.-, 1.14.19.3 | AnaeK_0374 or AnaeK_1080 | -

Genes: AnaeK_0374, AnaeK_1080